# Cardiolipin Biosynthesis CL(16:0/17:0/i-18:0/i-22:0) (SMP0223948)

Organism: Homo sapiens
Category: Metabolite Pathway / Metabolic

## Summary
Cardiolipin (CL) is an important component of the inner mitochondrial membrane where it constitutes about 20% of the total lipid composition. It is essential for the optimal function of numerous enzymes that are involved in mitochondrial energy metabolism (Wikipedia). Cardiolipin biosynthesis occurs mainly in the mitochondria, but there also exists an alternative synthesis route for CDP-diacylglycerol that takes place in the endoplasmic reticulum. This second route may supplement this pathway. All membrane-localized enzymes are coloured dark green in the image. First, dihydroxyacetone phosphate (or glycerone phosphate) from glycolysis is used by the cytosolic enzyme glycerol-3-phosphate dehydrogenase [NAD(+)] to synthesize sn-glycerol 3-phosphate. Second, the mitochondrial outer membrane enzyme glycerol-3-phosphate acyltransferase esterifies an acyl-group to the sn-1 position of sn-glycerol 3-phosphate to form 1-acyl-sn-glycerol 3-phosphate (lysophosphatidic acid or LPA). Third, the enzyme 1-acyl-sn-glycerol-3-phosphate acyltransferase converts LPA into phosphatidic acid (PA or 1,2-diacyl-sn-glycerol 3-phosphate) by esterifying an acyl-group to the sn-2 position of the glycerol backbone. PA is then transferred to the inner mitochondrial membrane to continue cardiolipin synthesis. Fourth, magnesium-dependent phosphatidate cytidylyltransferase catalyzes the conversion of PA into CDP-diacylglycerol. Fifth, CDP-diacylglycerol--glycerol-3-phosphate 3-phosphatidyltransferase synthesizes phosphatidylglycerophosphate (PGP). Sixth, phosphatidylglycerophosphatase and protein-tyrosine phosphatase dephosphorylates PGP to form phosphatidylglycerol (PG). Last, cardiolipin synthase catalyzes the synthesis of cardiolipin by transferring a phosphatidyl group from a second CDP-diacylglycerol to PG. It requires a divalent metal cation cofactor.

## Reactions among these elements
1. Dihydroxyacetone phosphate + NADH => Glycerol 3-phosphate + NAD; catalysed by Glycerol-3-phosphate dehydrogenase [NAD(+)], cytoplasmic (GPD1)

## Proteins
Glycerol-3-phosphate dehydrogenase [NAD(+)], cytoplasmic (GPD1, P21695); 1-Acyl-sn-glycerol-3-phosphate acyltransferase epsilon (AGPAT5, Q9NUQ2); Phosphatidate cytidylyltransferase 2 (CDS2, O95674); CDP-diacylglycerol--glycerol-3-phosphate 3-phosphatidyltransferase, mitochondrial (PGS1, Q32NB8); Phosphatidylglycerophosphatase and protein-tyrosine phosphatase 1 (PTPMT1, Q8WUK0); Cardiolipin synthase (CRLS1, Q9UJA2); Glycerol-3-phosphate acyltransferase

## Genes in the diagram
GPAM

## Metabolites
CDP-DG(i-18:0/i-22:0); Coenzyme A; Cytidine monophosphate; Cytidine triphosphate; Dihydroxyacetone phosphate; Glycerol 3-phosphate; Heptadecanoyl-CoA; Hydrogen Ion; LysoPA(16:0/0:0); NAD; NADH; PG(16:0/16:0); PGP(16:0/17:0); Phosphate; Pyrophosphate; Water

## References
PMID 16678169, PMID 21173190, PMID 22409430, PMID 16460752, PMID 24549054, PMID 7772607, PMID 14702039, PMID 17974005